Nucleotide metabolism - Escherichia sp. E4742
KEGG pathway esz01232
Organism: Escherichia sp. E4742 (Prokaryotes > Bacteria > Enterobacteria > Escherichia)
Projected from a reference pathway through KEGG orthologs, so not all of it need apply to this organism.
Class: Pathway map

## Deoxyribonucleotide biosynthesis, ADP/GDP/CDP/UDP => dATP/dGTP/dCTP/dUTP (module M00053, complete in this genome)
1) ADP => dADP. dADP + Thioredoxin disulfide + H2O <=> Thioredoxin + ADP (R02017, EC 1.17.4.1). Catalysed by ribonucleoside-diphosphate reductase alpha chain: nrdA (FEM44_01365), nrdE (FEM44_03215); ribonucleoside-diphosphate reductase beta chain: nrdB (FEM44_01370), nrdF (FEM44_03220).
2) dADP <=> dATP. ATP + dADP <=> ADP + dATP (R01137, EC 2.7.4.6). Catalysed by nucleoside-diphosphate kinase: FEM44_02580.
3) New starting compound: GDP => dGDP. dGDP + Thioredoxin disulfide + H2O <=> GDP + Thioredoxin (R02019, EC 1.17.4.1). Catalysed by ribonucleoside-diphosphate reductase alpha chain: nrdA, nrdE; ribonucleoside-diphosphate reductase beta chain: nrdB, nrdF.
4) dGDP <=> dGTP. ATP + dGDP <=> ADP + dGTP (R01857, EC 2.7.4.6). Catalysed by nucleoside-diphosphate kinase: FEM44_02580.
5) New starting compound: CDP => dCDP. dCDP + Thioredoxin disulfide + H2O <=> Thioredoxin + CDP (R02024, EC 1.17.4.1). Catalysed by ribonucleoside-diphosphate reductase alpha chain: nrdA, nrdE; ribonucleoside-diphosphate reductase beta chain: nrdB, nrdF.
6) dCDP <=> dCTP. ATP + dCDP <=> ADP + dCTP (R02326, EC 2.7.4.6). Catalysed by nucleoside-diphosphate kinase: FEM44_02580.
7) New starting compound: UDP <=> dUDP. dUDP + Thioredoxin disulfide + H2O <=> Thioredoxin + UDP (R02018, EC 1.17.4.1). Catalysed by ribonucleoside-diphosphate reductase alpha chain: nrdA, nrdE; ribonucleoside-diphosphate reductase beta chain: nrdB, nrdF.
8) dUDP <=> dUTP. ATP + dUDP <=> ADP + dUTP (R02331, EC 2.7.4.6). Catalysed by nucleoside-diphosphate kinase: FEM44_02580.

## Pyrimidine deoxyribonucleotide biosynthesis, UDP => dTTP (module M00938, complete in this genome)
1) UDP <=> dUDP. Reaction R02018 (nrdA, nrdE, nrdB, nrdF), as in step 7 of module M00053.
2) dUDP <=> dUTP. Reaction R02331 (FEM44_02580), as in step 8 of module M00053.
3) dUTP => dUMP. dUTP + H2O <=> dUMP + Diphosphate (R02100, EC 3.6.1.23). Catalysed by dUTP diphosphatase: FEM44_10855.
4) dUMP => dTMP. dUMP + 5,10-Methylenetetrahydrofolate <=> Dihydrofolate + dTMP (R02101, EC 2.1.1.45). Catalysed by thymidylate synthase: thyA (FEM44_04055).
5) dTMP => dTDP. ATP + dTMP <=> ADP + dTDP (R02094, EC 2.7.4.9). Catalysed by dTMP kinase: FEM44_20315.
6) dTDP <=> dTTP. ATP + dTDP <=> ADP + dTTP (R02093, EC 2.7.4.6). Catalysed by nucleoside-diphosphate kinase: FEM44_02580.

## Guanine ribonucleotide biosynthesis, IMP => GDP,GTP (module M00050, complete in this genome)
1) IMP => Xanthosine 5'-phosphate. IMP + NAD+ + H2O <=> Xanthosine 5'-phosphate + NADH + H+ (R01130, EC 1.1.1.205). Catalysed by IMP dehydrogenase: guaB (FEM44_02515).
2) Xanthosine 5'-phosphate => GMP. ATP + Xanthosine 5'-phosphate + Ammonia <=> AMP + Diphosphate + GMP (R01230, EC 6.3.5.2). Catalysed by GMP synthase (glutamine-hydrolysing): guaA (FEM44_02510). Alternatively: ATP + Xanthosine 5'-phosphate + L-Glutamine + H2O <=> AMP + Diphosphate + GMP + L-Glutamate (R01231, EC 6.3.5.2). Catalysed by GMP synthase (glutamine-hydrolysing): guaA.
3) GMP <=> GDP. ATP + GMP <=> ADP + GDP (R00332, EC 2.7.4.8). Catalysed by guanylate kinase: FEM44_10815.
4) GDP <=> GTP. ATP + GDP <=> ADP + GTP (R00330, EC 2.7.4.6). Catalysed by nucleoside-diphosphate kinase: FEM44_02580.

## Pyrimidine ribonucleotide biosynthesis, UMP => UDP/UTP,CDP/CTP (module M00052, complete in this genome)
1) UMP <=> UDP. ATP + UMP <=> ADP + UDP (R00158, EC 2.7.4.22). Catalysed by uridylate kinase: pyrH (FEM44_15335).
2) UDP <=> UTP. ATP + UDP <=> ADP + UTP (R00156, EC 2.7.4.6). Catalysed by nucleoside-diphosphate kinase: FEM44_02580.
3) UTP => CTP. ATP + UTP + Ammonia <=> ADP + Orthophosphate + CTP (R00571, EC 6.3.4.2). Catalysed by CTP synthase: pyrG (FEM44_03805). Alternatively: ATP + UTP + L-Glutamine + H2O <=> ADP + Orthophosphate + CTP + L-Glutamate (R00573, EC 6.3.4.2). Catalysed by CTP synthase: pyrG.
4) CTP <=> CDP. ATP + CDP <=> ADP + CTP (R00570, EC 2.7.4.6). Catalysed by nucleoside-diphosphate kinase: FEM44_02580.

## Adenine ribonucleotide degradation, AMP => Urate (module M00958, complete in this genome)
1) AMP => IMP. Reaction R00181. No gene is listed for this step.
2) IMP => Inosine. IMP + H2O <=> Inosine + Orthophosphate (R01126, EC 3.1.3.5, 3.1.3.-). Catalysed by 5'-nucleotidase: nagD (FEM44_17775); 5'/3'-nucleotidase: surE (FEM44_03610); 5'-nucleotidase / UDP-sugar diphosphatase: FEM44_16945; GMP/IMP 5'-nucleotidase: FEM44_07945.
3) From the substrate of step 1: AMP => Adenosine. AMP + H2O <=> Adenosine + Orthophosphate (R00183, EC 3.1.3.5). Catalysed by 5'-nucleotidase: nagD; 5'/3'-nucleotidase: surE; 5'-nucleotidase / UDP-sugar diphosphatase: FEM44_16945.
4) Adenosine => Inosine. Adenosine + H2O <=> Inosine + Ammonia (R01560, EC 3.5.4.4). Catalysed by adenosine deaminase: FEM44_23040; purine-nucleoside/S-methyl-5'-thioadenosine phosphorylase / adenosine deaminase: pgeF (FEM44_02975).
5) Inosine <=> Hypoxanthine. Inosine + Orthophosphate <=> Hypoxanthine + alpha-D-Ribose 1-phosphate (R01863, EC 2.4.2.1). Catalysed by purine-nucleoside phosphorylase: xapA (FEM44_02095); purine-nucleoside phosphorylase: deoD (FEM44_14425); purine-nucleoside/S-methyl-5'-thioadenosine phosphorylase / adenosine deaminase: pgeF; purine/pyrimidine-nucleoside phosphorylase: ppnP (FEM44_16495).
6) Hypoxanthine => Xanthine. Hypoxanthine + NAD+ + H2O <=> Xanthine + NADH + H+ (R01768, EC 1.17.1.4). Catalysed by xanthine dehydrogenase molybdenum-binding subunit: xdhA (FEM44_04195); xanthine dehydrogenase FAD-binding subunit: xdhB (FEM44_04200); xanthine dehydrogenase iron-sulfur-binding subunit: xdhC (FEM44_04205).
7) Xanthine => Urate. Xanthine + NAD+ + H2O <=> Urate + NADH + H+ (R02103, EC 1.17.1.4). Catalysed by xanthine dehydrogenase molybdenum-binding subunit: xdhA; xanthine dehydrogenase FAD-binding subunit: xdhB; xanthine dehydrogenase iron-sulfur-binding subunit: xdhC.

## Adenine ribonucleotide biosynthesis, IMP => ADP,ATP (module M00049, complete in this genome)
1) IMP => N6-(1,2-Dicarboxyethyl)-AMP. GTP + IMP + L-Aspartate <=> GDP + Orthophosphate + N6-(1,2-Dicarboxyethyl)-AMP (R01135, EC 6.3.4.4). Catalysed by adenylosuccinate synthase: purA (FEM44_13550).
2) N6-(1,2-Dicarboxyethyl)-AMP => AMP. N6-(1,2-Dicarboxyethyl)-AMP <=> Fumarate + AMP (R01083, EC 4.3.2.2). Catalysed by adenylosuccinate lyase: purB (FEM44_20805).
3) AMP <=> ADP. ATP + AMP <=> 2 ADP (R00127, EC 2.7.4.3). Catalysed by adenylate kinase: FEM44_16910.
4) ADP <=> ATP. ATP + NDP <=> ADP + Nucleoside triphosphate (R00331, EC 2.7.4.6). Catalysed by nucleoside-diphosphate kinase: FEM44_02580.

## Guanine ribonucleotide degradation, GMP => Urate (module M00959, complete in this genome)
1) GMP => Guanosine. GMP + H2O <=> Guanosine + Orthophosphate (R01227, EC 3.1.3.5, 3.1.3.-). Catalysed by 5'-nucleotidase: nagD; 5'/3'-nucleotidase: surE; 5'-nucleotidase / UDP-sugar diphosphatase: FEM44_16945; GMP/IMP 5'-nucleotidase: FEM44_07945.
2) Guanosine <=> Guanine. Guanosine + Orthophosphate <=> Guanine + alpha-D-Ribose 1-phosphate (R02147, EC 2.4.2.1). Catalysed by purine-nucleoside phosphorylase: xapA; purine-nucleoside phosphorylase: deoD; purine-nucleoside/S-methyl-5'-thioadenosine phosphorylase / adenosine deaminase: pgeF; purine/pyrimidine-nucleoside phosphorylase: ppnP.
3) Guanine => Xanthine. Guanine + H2O <=> Xanthine + Ammonia (R01676, EC 3.5.4.3). Catalysed by guanine deaminase: guaD (FEM44_04280).
4) Xanthine => Urate. Reaction R02103 (xdhA, xdhB, xdhC), as in step 7 of module M00958.

## Further reactions
  AMP => Adenine. AMP + H2O <=> Adenine + D-Ribose 5-phosphate (R00182, EC 3.2.2.4). Catalysed by AMP nucleosidase: amn (FEM44_24820); pyrimidine/purine-5'-nucleotide nucleosidase: ppnN (FEM44_03855).
  Adenine <=> AMP. AMP + Diphosphate <=> Adenine + 5-Phospho-alpha-D-ribose 1-diphosphate (R00190, EC 2.4.2.7). Catalysed by adenine phosphoribosyltransferase: FEM44_16885.
  Adenine => Hypoxanthine. Adenine + H2O <=> Hypoxanthine + Ammonia (R01244, EC 3.5.4.2). Catalysed by adenine deaminase: adeD (FEM44_10310).
  Hypoxanthine => IMP. IMP + Diphosphate <=> Hypoxanthine + 5-Phospho-alpha-D-ribose 1-diphosphate (R01132, EC 2.4.2.8). Catalysed by hypoxanthine phosphoribosyltransferase: FEM44_15105.
  GMP => IMP. IMP + Ammonia + NADP+ <=> GMP + NADPH + H+ (R01134, EC 1.7.1.7). Catalysed by GMP reductase: guaC (FEM44_15000).
  dGTP => Deoxyguanosine. dGTP + H2O <=> Deoxyguanosine + Triphosphate (R01856, EC 3.1.5.1). Catalysed by dGTPase: FEM44_15285.
  dGMP => Deoxyguanosine. dGMP + H2O <=> Deoxyguanosine + Orthophosphate (R01968, EC 3.1.3.5, 3.1.3.89). Catalysed by 5'-nucleotidase: nagD; 5'/3'-nucleotidase: surE; 5'-deoxynucleotidase: FEM44_01635; 5'-nucleotidase / UDP-sugar diphosphatase: FEM44_16945.
  Deoxyguanosine <=> Guanine. Deoxyguanosine + Orthophosphate <=> Guanine + 2-Deoxy-D-ribose 1-phosphate (R01969, EC 2.4.2.1). Catalysed by purine-nucleoside phosphorylase: xapA; purine-nucleoside phosphorylase: deoD.
  Guanine => GMP. GMP + Diphosphate <=> Guanine + 5-Phospho-alpha-D-ribose 1-diphosphate (R01229, EC 2.4.2.22, 2.4.2.8). Catalysed by hypoxanthine phosphoribosyltransferase: FEM44_15105; xanthine phosphoribosyltransferase: FEM44_16020.
  dGMP <=> dGDP. ATP + dGMP <=> ADP + dGDP (R02090, EC 2.7.4.8). Catalysed by guanylate kinase: FEM44_10815.
  CMP => Cytosine. CMP + H2O <=> Cytosine + D-Ribose 5-phosphate (R00510, EC 3.2.2.10). Catalysed by pyrimidine/purine-5'-nucleotide nucleosidase: ppnN.
  Cytosine => Uracil. Cytosine + H2O <=> Uracil + Ammonia (R00974, EC 3.5.4.1). Catalysed by cytosine/creatinine deaminase: FEM44_16260.
  Uracil => UMP. UMP + Diphosphate <=> Uracil + 5-Phospho-alpha-D-ribose 1-diphosphate (R00966, EC 2.4.2.9). Catalysed by uracil phosphoribosyltransferase: FEM44_02460.
  UMP => Uridine. UMP + H2O <=> Uridine + Orthophosphate (R00963, EC 3.1.3.5, 3.1.3.-). Catalysed by 5'-nucleotidase: nagD; 5'/3'-nucleotidase: surE; pyrimidine 5'-nucleotidase: FEM44_14370; 5'-nucleotidase / UDP-sugar diphosphatase: FEM44_16945.
  Uridine => UMP. ATP + Uridine <=> ADP + UMP (R00964, EC 2.7.1.48). Catalysed by uridine kinase: FEM44_00185.
  UMP => Uracil. UMP + H2O <=> Uracil + D-Ribose 5-phosphate (R12955, EC 3.2.2.10). Catalysed by pyrimidine/purine-5'-nucleotide nucleosidase: ppnN.
  Uridine => UMP. GTP + Uridine <=> GDP + UMP (R00968, EC 2.7.1.48). Catalysed by uridine kinase: FEM44_00185.
  Uridine => Uracil. Uridine + H2O <=> Uracil + D-Ribose (R01080, EC 3.2.2.3, 3.2.2.8). Catalysed by pyrimidine-specific ribonucleoside hydrolase: rihA (FEM44_17675).
  Uridine <=> Uracil. Uridine + Orthophosphate <=> Uracil + alpha-D-Ribose 1-phosphate (R01876, EC 2.4.2.2, 2.4.2.3). Catalysed by uridine phosphorylase: FEM44_09465; purine/pyrimidine-nucleoside phosphorylase: ppnP.
  CMP => Cytidine. CMP + H2O <=> Cytidine + Orthophosphate (R00511, EC 3.1.3.5, 3.1.3.-). Catalysed by 5'-nucleotidase: nagD; 5'/3'-nucleotidase: surE; pyrimidine 5'-nucleotidase: FEM44_14370; 5'-nucleotidase / UDP-sugar diphosphatase: FEM44_16945.
  Cytidine => CMP. ATP + Cytidine <=> ADP + CMP (R00513, EC 2.7.1.48). Catalysed by uridine kinase: FEM44_00185.
  CMP <=> CDP. ATP + CMP <=> ADP + CDP (R00512, EC 2.7.4.25). Catalysed by CMP/dCMP kinase: FEM44_19125.
  Cytidine => CMP. GTP + Cytidine <=> GDP + CMP (R00517, EC 2.7.1.48). Catalysed by uridine kinase: FEM44_00185.
  Cytidine => Uridine. Cytidine + H2O <=> Uridine + Ammonia (R01878, EC 3.5.4.5). Catalysed by cytidine deaminase: cdd (FEM44_00940).
  Cytidine => Cytosine. Cytidine + H2O <=> Cytosine + D-Ribose (R02137, EC 3.2.2.8). Catalysed by pyrimidine-specific ribonucleoside hydrolase: rihA.
  Cytidine <=> Cytosine. Cytidine + Orthophosphate <=> Cytosine + alpha-D-Ribose 1-phosphate (R02296, EC 2.4.2.2). Catalysed by purine/pyrimidine-nucleoside phosphorylase: ppnP.
  dCTP => dCMP. dCTP + H2O <=> dCMP + Diphosphate (R01668, EC 3.6.1.65). Catalysed by (d)CTP diphosphatase: FEM44_23725.
  dUMP => dUDP. ATP + dUMP <=> ADP + dUDP (R02098, EC 2.7.4.9). Catalysed by dTMP kinase: FEM44_20315.
  dUMP => Deoxyuridine. dUMP + H2O <=> Deoxyuridine + Orthophosphate (R02102, EC 3.1.3.5, 3.1.3.89, 3.1.3.-). Catalysed by 5'-nucleotidase: nagD; 5'/3'-nucleotidase: surE; 5'-deoxynucleotidase: FEM44_01635; pyrimidine 5'-nucleotidase: FEM44_14370; 5'-nucleotidase / UDP-sugar diphosphatase: FEM44_16945.
  Deoxyuridine => dUMP. ATP + Deoxyuridine <=> ADP + dUMP (R02099, EC 2.7.1.21). Catalysed by thymidine kinase: FEM44_21245.
  dCMP => Deoxycytidine. dCMP + H2O <=> Deoxycytidine + Orthophosphate (R01664, EC 3.1.3.5, 3.1.3.89, 3.1.3.-). Catalysed by 5'-nucleotidase: nagD; 5'/3'-nucleotidase: surE; 5'-deoxynucleotidase: FEM44_01635; pyrimidine 5'-nucleotidase: FEM44_14370; 5'-nucleotidase / UDP-sugar diphosphatase: FEM44_16945.
  dCMP <=> dCDP. ATP + dCMP <=> ADP + dCDP (R01665, EC 2.7.4.25). Catalysed by CMP/dCMP kinase: FEM44_19125.
  Deoxycytidine => Deoxyuridine. Deoxycytidine + H2O <=> Deoxyuridine + Ammonia (R02485, EC 3.5.4.5). Catalysed by cytidine deaminase: cdd.
  dCTP => dUTP. dCTP + H2O <=> dUTP + Ammonia (R02325, EC 3.5.4.13). Catalysed by dCTP deaminase: FEM44_00180.
  dTMP => Thymidine. dTMP + H2O <=> Thymidine + Orthophosphate (R01569, EC 3.1.3.5, 3.1.3.89, 3.1.3.-). Catalysed by 5'-nucleotidase: nagD; 5'/3'-nucleotidase: surE; 5'-deoxynucleotidase: FEM44_01635; pyrimidine 5'-nucleotidase: FEM44_14370; 5'-nucleotidase / UDP-sugar diphosphatase: FEM44_16945.
  Thymidine => dTMP. ATP + Thymidine <=> ADP + dTMP (R01567, EC 2.7.1.21). Catalysed by thymidine kinase: FEM44_21245.
  dTMP => Thymine. dTMP + H2O <=> Thymine + 2-Deoxy-D-ribose 1-phosphate (R12956, EC 3.2.2.10). Catalysed by pyrimidine/purine-5'-nucleotide nucleosidase: ppnN.
  Thymidine <=> Thymine. Thymidine + Orthophosphate <=> Thymine + 2-Deoxy-D-ribose 1-phosphate (R01570, EC 2.4.2.2, 2.4.2.4). Catalysed by thymidine phosphorylase: deoA (FEM44_14415); purine/pyrimidine-nucleoside phosphorylase: ppnP.
  dTTP => dTMP. dTTP + H2O <=> dTMP + Diphosphate (R11323, EC 3.6.1.9, 3.6.1.-). Catalysed by nucleoside triphosphate diphosphatase: mazG (FEM44_03810); nucleoside triphosphate pyrophosphatase: yhdE (FEM44_07235).
  Inosine <=> IMP. ATP + Inosine <=> ADP + IMP (R01131, EC 2.7.1.73). Catalysed by inosine kinase: FEM44_16925.
  Adenosine <=> Adenine. Adenosine + Orthophosphate <=> Adenine + alpha-D-Ribose 1-phosphate (R01561, EC 2.4.2.1). Catalysed by purine-nucleoside phosphorylase: xapA; purine-nucleoside phosphorylase: deoD; purine-nucleoside/S-methyl-5'-thioadenosine phosphorylase / adenosine deaminase: pgeF; purine/pyrimidine-nucleoside phosphorylase: ppnP.
  Xanthine => Xanthosine 5'-phosphate. Xanthosine 5'-phosphate + Diphosphate <=> Xanthine + 5-Phospho-alpha-D-ribose 1-diphosphate (R02142, EC 2.4.2.22, 2.4.2.8). Catalysed by hypoxanthine phosphoribosyltransferase: FEM44_15105; xanthine phosphoribosyltransferase: FEM44_16020.
  Xanthosine 5'-phosphate => Xanthosine. Xanthosine 5'-phosphate + H2O <=> Xanthosine + Orthophosphate (R02719, EC 3.1.3.5). Catalysed by 5'-nucleotidase: nagD; 5'/3'-nucleotidase: surE; 5'-nucleotidase / UDP-sugar diphosphatase: FEM44_16945.
  Xanthosine <=> Xanthine. Xanthosine + Orthophosphate <=> Xanthine + alpha-D-Ribose 1-phosphate (R02297, EC 2.4.2.1). Catalysed by purine-nucleoside phosphorylase: xapA; purine-nucleoside phosphorylase: deoD; purine/pyrimidine-nucleoside phosphorylase: ppnP.
  ATP => AMP. ATP + H2O <=> AMP + Diphosphate (R00087, EC 3.6.1.9). Catalysed by nucleoside triphosphate diphosphatase: mazG.
  ATP => dATP. ATP + Formate <=> dATP + CO2 + H2O (R11634, EC 1.1.98.6). Catalysed by ribonucleoside-triphosphate reductase (formate): nrdD (FEM44_13900).
  GTP => GMP. GTP + H2O <=> GMP + Diphosphate (R00426, EC 3.6.1.9). Catalysed by nucleoside triphosphate diphosphatase: mazG.
  GTP => dGTP. GTP + Formate <=> dGTP + CO2 + H2O (R11633, EC 1.1.98.6). Catalysed by ribonucleoside-triphosphate reductase (formate): nrdD.
  UTP => UMP. UTP + H2O <=> UMP + Diphosphate (R00662, EC 3.6.1.9, 3.6.1.-). Catalysed by nucleoside triphosphate diphosphatase: mazG; nucleoside triphosphate pyrophosphatase: yhdE; UTP pyrophosphatase: FEM44_06480.
  UTP => dUTP. UTP + Formate <=> dUTP + CO2 + H2O (R11635, EC 1.1.98.6). Catalysed by ribonucleoside-triphosphate reductase (formate): nrdD.
  CTP => CMP. CTP + H2O <=> CMP + Diphosphate (R00515, EC 3.6.1.65, 3.6.1.9, 3.6.1.-). Catalysed by nucleoside triphosphate diphosphatase: mazG; nucleoside triphosphate pyrophosphatase: yhdE; (d)CTP diphosphatase: FEM44_23725.
  CTP => dCTP. CTP + Formate <=> dCTP + CO2 + H2O (R11636, EC 1.1.98.6). Catalysed by ribonucleoside-triphosphate reductase (formate): nrdD.
  Guanosine <=> GMP. ATP + Guanosine <=> ADP + GMP (R01228, EC 2.7.1.73). Catalysed by inosine kinase: FEM44_16925.
  XTP => Xanthosine 5'-phosphate. XTP + H2O <=> Xanthosine 5'-phosphate + Diphosphate (R02720, EC 3.6.1.66). Catalysed by XTP/dITP diphosphohydrolase: FEM44_04670.
  dIDP <=> dITP. ATP + dIDP <=> ADP + dITP (R03530, EC 2.7.4.6). Catalysed by nucleoside-diphosphate kinase: FEM44_02580.
  dITP => 2'-Deoxyinosine 5'-phosphate. dITP + H2O <=> 2'-Deoxyinosine 5'-phosphate + Diphosphate (R03531, EC 3.6.1.66). Catalysed by XTP/dITP diphosphohydrolase: FEM44_04670.
  2'-Deoxyinosine 5'-phosphate => Deoxyinosine. 2'-Deoxyinosine 5'-phosphate + H2O <=> Deoxyinosine + Orthophosphate (R12958, EC 3.1.3.5, 3.1.3.89). Catalysed by 5'-nucleotidase: nagD; 5'/3'-nucleotidase: surE; 5'-deoxynucleotidase: FEM44_01635; 5'-nucleotidase / UDP-sugar diphosphatase: FEM44_16945.
  Deoxyinosine <=> Hypoxanthine. Deoxyinosine + Orthophosphate <=> Hypoxanthine + 2-Deoxy-D-ribose 1-phosphate (R02748, EC 2.4.2.1). Catalysed by purine-nucleoside phosphorylase: xapA; purine-nucleoside phosphorylase: deoD.
  XTP => XDP. XTP + H2O <=> XDP + Orthophosphate (R12589, EC 3.6.1.73). Catalysed by inosine/xanthosine triphosphatase: yjjX (FEM44_14475).
  ITP => IDP. ITP + H2O <=> IDP + Orthophosphate (R00719, EC 3.6.1.73). Catalysed by inosine/xanthosine triphosphatase: yjjX.
  IDP <=> ITP. ATP + IDP <=> ADP + ITP (R00722, EC 2.7.4.6). Catalysed by nucleoside-diphosphate kinase: FEM44_02580.
  dAMP <=> dADP. ATP + dAMP <=> ADP + dADP (R01547, EC 2.7.4.3). Catalysed by adenylate kinase: FEM44_16910.
  dAMP => Deoxyadenosine. dAMP + H2O <=> Deoxyadenosine + Orthophosphate (R02088, EC 3.1.3.5, 3.1.3.89). Catalysed by 5'-nucleotidase: nagD; 5'/3'-nucleotidase: surE; 5'-deoxynucleotidase: FEM44_01635; 5'-nucleotidase / UDP-sugar diphosphatase: FEM44_16945.
  Deoxyadenosine => Deoxyinosine. Deoxyadenosine + H2O <=> Deoxyinosine + Ammonia (R02556, EC 3.5.4.4). Catalysed by adenosine deaminase: FEM44_23040.
  Deoxyadenosine <=> Adenine. Deoxyadenosine + Orthophosphate <=> Adenine + 2-Deoxy-D-ribose 1-phosphate (R02557, EC 2.4.2.1). Catalysed by purine-nucleoside phosphorylase: xapA; purine-nucleoside phosphorylase: deoD.

## Modules complete in this genome
  Adenine ribonucleotide biosynthesis, IMP => ADP,ATP (M00049)
  Guanine ribonucleotide biosynthesis, IMP => GDP,GTP (M00050)
  Pyrimidine ribonucleotide biosynthesis, UMP => UDP/UTP,CDP/CTP (M00052)
  Deoxyribonucleotide biosynthesis, ADP/GDP/CDP/UDP => dATP/dGTP/dCTP/dUTP (M00053)
  Pyrimidine deoxyribonucleotide biosynthesis, UDP => dTTP (M00938)
  Guanine ribonucleotide degradation, GMP => Urate (M00959)
  Adenine ribonucleotide degradation, AMP => Urate (M00958)
